AGORA2 Helicobacter pylori PeCan18: Pyrimidine synthesis
Organism: Helicobacter pylori PeCan18
9 reactions and 11 genes.
Reactions are grouped by the subsystem they have in other AGORA2 strains.

1. Carbamoyl-Phosphate Synthase (Glutamine-Hydrolysing), EC 6.3.5.5
   2 ATP + L-glutamine + H2O + Bicarbonate -> 2 ADP + Carbamoyl phosphate + L-glutamate + 2 H+ + phosphate  (cytoplasm)
   Genes: 1163742.3.1261_4.peg or 1163742.3.928_1.peg

2. aspartate carbamoyltransferase, EC 2.1.3.2
   L-aspartate + Carbamoyl phosphate -> N-Carbamoyl-L-aspartate + H+ + phosphate  (cytoplasm)
   Genes: 1163742.3.372_5.peg

3. Dihydroorotase, EC 3.5.2.3
   (S)-dihydroorotate + H2O <-> N-Carbamoyl-L-aspartate + H+  (cytoplasm)
   Genes: 1163742.3.575_6.peg

4. CTP Synthase (Glutamine), EC 6.3.4.2
   ATP + L-glutamine + H2O + UTP -> ADP + CTP + L-glutamate + 2 H+ + phosphate  (cytoplasm)
   Genes: 1163742.3.352_19.peg

5. dihydoorotic acid dehydrogenase (quinone8), EC 1.3.5.2
   (S)-dihydroorotate + Ubiquinone-8 -> Orotate + Ubiquinol-8  (cytoplasm)
   Genes: 1163742.3.445_7.peg

6. Orotidine-5-phosphate pyrophosphate phosphoribosyltransferase, EC 2.4.2.10
   Orotate + 5-Phospho-alpha-D-ribose 1-diphosphate -> Orotidine 5-phosphate + Diphosphate  (cytoplasm)
   Genes: 1163742.3.1286_13.peg

7. Orotidine-5-Phosphate Decarboxylase, EC 4.1.1.23
   H+ + Orotidine 5-phosphate -> CO2 + UMP  (cytoplasm)
   Genes: 1163742.3.5_14.peg

8. dihydroorotic acid (menaquinone-8), EC 1.3.5.2
   (S)-dihydroorotate + Menaquinone 8 -> Menaquinol 8 + Orotate  (cytoplasm)
   Genes: 1163742.3.445_7.peg

9. yUMP synthetase, EC 4.2.1.70
   alpha-D-Ribose 5-phosphate + uracil <-> H2O + Pseudouridine 5-phosphate  (cytoplasm)
   Genes: (unknown gene and HPPC18_RS05340) or (unknown gene and HPPC18_RS03595 and HPPC18_RS07260 and unknown genes

Genes: 1163742.3.372_5.peg, 1163742.3.1261_4.peg, 1163742.3.928_1.peg, 1163742.3.352_19.peg, 1163742.3.445_7.peg, 1163742.3.575_6.peg, 1163742.3.5_14.peg, 1163742.3.1286_13.peg, HPPC18_RS05340, HPPC18_RS03595, HPPC18_RS07260